Fructose and mannose metabolism in Bacteroides stercoris ATCC 43183
Subsystem of AGORA 1.03 Bacteroides stercoris ATCC 43183, a genome-scale metabolic model of Bacteroides stercoris ATCC 43183. It holds 11 reactions and 11 genes.

reaction | equation | compartment | EC | gene rule | PMID
ALGD: GDP-D-mannose:NAD+ 6-oxidoreductase | GDP-alpha-D-mannose(2-) + H2O + 2 NAD+ ⇌ GDP-D-mannuronate + 3 H+ + 2 NADH | cytosol | - | 449673.7.peg.1142 | -
FBA2: D-Fructose 1-Phosphate D-Glyceraldehyde-3-Phosphate-Lyase | D-Fructose 1-phosphate ⇌ Dihydroxyacetone phosphate + D-Glyceraldehyde | cytosol | 4.1.2.13 | 449673.7.peg.213 | -
RMPA: Rhamnulose-1-phosphate aldolase | L-Rhamnulose 1-phosphate ⇌ Dihydroxyacetone phosphate + (S)-lactaldehyde | cytosol | 4.1.2.19 | 449673.7.peg.558 | -
GFUCS: GDP-L-Fucose Synthase | GDP-4-dehydro-6-deoxy-alpha-D-mannose(2-) + H+ + NADPH → GDP-L-fucose(2-) + NADP+ | cytosol | 1.1.1.271 | 449673.7.peg.1791 | -
HEX4: Hexokinase (D-Mannose:ATP) | ATP + D-Mannose → ADP + H+ + D-Mannose 6-phosphate | cytosol | 2.7.1.1, 2.7.1.7 | - | -
MAN6PI: Mannose-6-Phosphate Isomerase | D-Mannose 6-phosphate ⇌ D-Fructose 6-phosphate | cytosol | 5.3.1.8 | 449673.7.peg.1613 | -
PMANM: Phosphomannomutase | D-Mannose 1-phosphate ⇌ D-Mannose 6-phosphate | cytosol | 5.4.2.8 | 449673.7.peg.3224 | -
RMI: L-rhamnose isomerase | L-Rhamnose ⇌ L-Rhamnulose | cytosol | 5.3.1.14 | 449673.7.peg.560 | -
RMK: rhamnulokinase | ATP + L-Rhamnulose → ADP + H+ + L-Rhamnulose 1-phosphate | cytosol | 2.7.1.5 | 449673.7.peg.561 | -
XYLI2: xylose isomerase | D-glucose ⇌ D-Fructose | cytosol | 5.3.1.5 | 449673.7.peg.1197 | -
HEX7: Hexokinase (D-Fructose:ATP) | ATP + D-Fructose → ADP + D-Fructose 6-phosphate + H+ | cytosol | 2.7.1.1, 2.7.1.4 | 449673.7.peg.2127 or 449673.7.peg.3049 | -